A KEGG organism pathway
Organism: Prodigiosinella confusarubida ATCC 39006 (Prokaryotes > Bacteria > Enterobacteria > Prodigiosinella) (part 3 of 3)
Genes are placed on KEGG's reference pathway by orthology. The organism may not use every step.

[Further reactions]
* Phosphatidate <=> CDP-diacylglycerol. CTP + Phosphatidate <=> Diphosphate + CDP-diacylglycerol (R01799, EC 2.7.7.41). Catalysed by phosphatidate cytidylyltransferase: CWC46_19465.
* Phosphatidate <=> 1-Acyl-sn-glycerol 3-phosphate. Phosphatidate + CoA <=> 1-Acyl-sn-glycerol 3-phosphate + Acyl-CoA (R02241, EC 2.3.1.51). Catalysed by 1-acyl-sn-glycerol-3-phosphate acyltransferase: CWC46_00230.
* 1,2-Diacyl-sn-glycerol <=> Phosphatidate. ATP + 1,2-Diacyl-sn-glycerol <=> ADP + Phosphatidate (R02240, EC 2.7.1.107). Catalysed by diacylglycerol kinase (ATP): CWC46_22355.
* Phosphatidylcholine <=> (9Z,12Z,15Z)-Octadecatrienoic acid. Phosphatidylcholine + H2O <=> 1-Acyl-sn-glycero-3-phosphocholine + (9Z,12Z,15Z)-Octadecatrienoic acid (R07859, EC 3.1.1.4). Catalysed by phospholipase A1/A2: CWC46_04130.
* Phosphatidylcholine <=> (9Z,12Z,15Z)-Octadecatrienoic acid. Phosphatidylcholine + H2O <=> 2-Acyl-sn-glycero-3-phosphocholine + (9Z,12Z,15Z)-Octadecatrienoic acid (R07860, EC 3.1.1.32). Catalysed by phospholipase A1/A2: CWC46_04130.
* ADP <=> ATP. ATP + NDP <=> ADP + Nucleoside triphosphate (R00331, EC 2.7.4.6). Catalysed by nucleoside-diphosphate kinase: CWC46_09105.
* L-Glutamate 5-semialdehyde <=> L-Glutamyl 5-phosphate. L-Glutamate 5-semialdehyde + Orthophosphate + NADP+ <=> L-Glutamyl 5-phosphate + NADPH + H+ (R03313, EC 1.2.1.41). Catalysed by glutamate-5-semialdehyde dehydrogenase: proA (CWC46_07675).
* N-Acetyl-L-glutamate 5-semialdehyde <=> N-Acetyl-L-glutamate 5-phosphate. N-Acetyl-L-glutamate 5-semialdehyde + Orthophosphate + NADP+ <=> N-Acetyl-L-glutamate 5-phosphate + NADPH + H+ (R03443, EC 1.2.1.38). Catalysed by N-acetyl-gamma-glutamyl-phosphate reductase: CWC46_01985.
* L-Ornithine <=> Putrescine. L-Ornithine <=> Putrescine + CO2 (R00670, EC 4.1.1.17). Catalysed by ornithine decarboxylase: speF (CWC46_16980), CWC46_19755.
* S-Adenosylmethioninamine + Putrescine <=> Spermidine. S-Adenosylmethioninamine + Putrescine <=> 5'-Methylthioadenosine + Spermidine (R01920, EC 2.5.1.16). Catalysed by spermidine synthase: CWC46_08560.
* sn-Glycerol 3-phosphate <=> Glycerone phosphate. sn-Glycerol 3-phosphate + NAD+ <=> Glycerone phosphate + NADH + H+ (R00842, EC 1.1.1.94). Catalysed by glycerol-3-phosphate dehydrogenase (NAD(P)+): CWC46_01885.
* sn-Glycerol 3-phosphate <=> Glycerone phosphate. sn-Glycerol 3-phosphate + NADP+ <=> Glycerone phosphate + NADPH + H+ (R00844, EC 1.1.1.94). Catalysed by glycerol-3-phosphate dehydrogenase (NAD(P)+): CWC46_01885.
* sn-Glycerol 3-phosphate <=> Glycerone phosphate. sn-Glycerol 3-phosphate + FAD <=> Glycerone phosphate + FADH2 (R00848, EC 1.1.5.3). Catalysed by glycerol-3-phosphate dehydrogenase: CWC46_00755, CWC46_04160; glycerol-3-phosphate dehydrogenase subunit B: CWC46_04165; glycerol-3-phosphate dehydrogenase subunit C: glpC (CWC46_04170).
* sn-Glycerol 3-phosphate <=> 1-Acyl-sn-glycerol 3-phosphate. sn-Glycerol 3-phosphate + Acyl-CoA <=> 1-Acyl-sn-glycerol 3-phosphate + CoA (R00851, EC 2.3.1.15). Catalysed by glycerol-3-phosphate O-acyltransferase: CWC46_22360.
* sn-Glycerol 3-phosphate <=> 1-Acyl-sn-glycerol 3-phosphate. Acyl phosphate + sn-Glycerol 3-phosphate <=> 1-Acyl-sn-glycerol 3-phosphate + Orthophosphate (R12241, EC 2.3.1.275). Catalysed by acyl phosphate:glycerol-3-phosphate acyltransferase: CWC46_07140.
* D-Ribulose 5-phosphate <=> D-Xylulose 5-phosphate (R01529, EC 5.1.3.1). Catalysed by ribulose-phosphate 3-epimerase: CWC46_00555.
* 2-Polyprenyl-6-methoxyphenol <=> 2-Polyprenyl-6-methoxy-1,4-benzoquinone. 2-Polyprenyl-6-methoxyphenol + Oxygen <=> 2-Polyprenyl-6-methoxy-1,4-benzoquinone + H2O (R08773, EC 1.14.13.-). Catalysed by 2-octaprenyl-6-methoxyphenol hydroxylase: CWC46_22620.
* 2-Polyprenyl-6-methoxy-1,4-benzoquinone <=> 2-Polyprenyl-3-methyl-6-methoxy-1,4-benzoquinone. 2-Polyprenyl-6-methoxy-1,4-benzoquinone + S-Adenosyl-L-methionine <=> 2-Polyprenyl-3-methyl-6-methoxy-1,4-benzoquinone + S-Adenosyl-L-homocysteine (R08774). Catalysed by demethylmenaquinone methyltransferase / 2-methoxy-6-polyprenyl-1,4-benzoquinol methylase: CWC46_01025.
* 2-Polyprenyl-3-methyl-6-methoxy-1,4-benzoquinone <=> 2-Polyprenyl-3-methyl-5-hydroxy-6-methoxy-1,4-benzoquinone. 2-Polyprenyl-3-methyl-6-methoxy-1,4-benzoquinone + Reduced acceptor + Oxygen <=> 2-Polyprenyl-3-methyl-5-hydroxy-6-methoxy-1,4-benzoquinone + Acceptor + H2O (R08775, EC 1.14.13.-). Catalysed by 3-demethoxyubiquinol 3-hydroxylase: ubiF.
* D-Fructose 6-phosphate <=> D-Fructose 1,6-bisphosphate. ATP + D-Fructose 6-phosphate <=> ADP + D-Fructose 1,6-bisphosphate (R00756, EC 2.7.1.11). Catalysed by 6-phosphofructokinase 1: pfkA (CWC46_03485); 6-phosphofructokinase 2: CWC46_17680.
* D-Fructose 1,6-bisphosphate <=> Glycerone phosphate + D-Glyceraldehyde 3-phosphate (R01068, EC 4.1.2.13). Catalysed by fructose-bisphosphate aldolase, class II: CWC46_00260, CWC46_00265, CWC46_05685.
* D-Glyceraldehyde 3-phosphate <=> Glycerone phosphate (R01015, EC 5.3.1.1). Catalysed by triosephosphate isomerase (TIM): CWC46_03500.
* D-Glyceraldehyde 3-phosphate <=> 3-Phospho-D-glyceroyl phosphate. D-Glyceraldehyde 3-phosphate + Orthophosphate + NAD+ <=> 3-Phospho-D-glyceroyl phosphate + NADH + H+ (R01061, EC 1.2.1.12). Catalysed by glyceraldehyde 3-phosphate dehydrogenase (phosphorylating): gap (CWC46_13500), CWC46_14045.
* D-Glyceraldehyde 3-phosphate + D-Fructose 6-phosphate <=> D-Erythrose 4-phosphate + D-Xylulose 5-phosphate. D-Fructose 6-phosphate + D-Glyceraldehyde 3-phosphate <=> D-Erythrose 4-phosphate + D-Xylulose 5-phosphate (R01067, EC 2.2.1.1). Catalysed by transketolase: tkt (CWC46_05670), CWC46_09310, CWC46_09315.
* D-Glyceraldehyde 3-phosphate + Sedoheptulose 7-phosphate <=> D-Xylulose 5-phosphate + D-Ribose 5-phosphate. Sedoheptulose 7-phosphate + D-Glyceraldehyde 3-phosphate <=> D-Ribose 5-phosphate + D-Xylulose 5-phosphate (R01641, EC 2.2.1.1). Catalysed by transketolase: tkt, CWC46_09310, CWC46_09315.
* D-Ribose 5-phosphate <=> 5-Phospho-alpha-D-ribose 1-diphosphate. ATP + D-Ribose 5-phosphate <=> AMP + 5-Phospho-alpha-D-ribose 1-diphosphate (R01049, EC 2.7.6.1). Catalysed by ribose-phosphate pyrophosphokinase: CWC46_13305.
* D-Ribose 5-phosphate <=> D-Ribulose 5-phosphate (R01056, EC 5.3.1.6). Catalysed by ribose 5-phosphate isomerase A: CWC46_05735; ribose 5-phosphate isomerase B: rpiB (CWC46_10715).
* D-Glyceraldehyde 3-phosphate + Sedoheptulose 7-phosphate <=> D-Erythrose 4-phosphate + D-Fructose 6-phosphate. Sedoheptulose 7-phosphate + D-Glyceraldehyde 3-phosphate <=> D-Erythrose 4-phosphate + D-Fructose 6-phosphate (R08575, EC 2.2.1.2). Catalysed by transaldolase: tal (CWC46_05815), tal (CWC46_21030).
* D-Fructose 6-phosphate <=> D-Fructose 1,6-bisphosphate. D-Fructose 1,6-bisphosphate + H2O <=> D-Fructose 6-phosphate + Orthophosphate (R00762, EC 3.1.3.11). Catalysed by fructose-1,6-bisphosphatase II: glpX (CWC46_03520); fructose-1,6-bisphosphatase I: CWC46_05595.
* L-2-Aminoadipate <=> 2-Oxoadipate. L-2-Aminoadipate + 2-Oxoglutarate <=> 2-Oxoadipate + L-Glutamate (R01939, EC 2.6.1.39). Catalysed by 2-aminoadipate transaminase: CWC46_03325.
* 2-Oxoadipate <=> Glutaryl-CoA. 2-Oxoadipate + CoA + NAD+ <=> Glutaryl-CoA + CO2 + NADH + H+ (R01933, EC 1.2.1.-). Catalysed by dihydrolipoyl dehydrogenase: lpdA; 2-oxoglutarate dehydrogenase E2 component (dihydrolipoamide succinyltransferase): CWC46_18090.
* Indole <=> L-Tryptophan. L-Serine + Indole <=> L-Tryptophan + H2O (R00674, EC 4.2.1.20). Catalysed by tryptophan synthase alpha chain: CWC46_13865; tryptophan synthase beta chain: trpB.
* S-Adenosyl-L-methionine <=> S-Adenosylmethioninamine. S-Adenosyl-L-methionine + H+ <=> S-Adenosylmethioninamine + CO2 (R00178, EC 4.1.1.50). Catalysed by S-adenosylmethionine decarboxylase: CWC46_08555.
* Shikimate <=> 3-Dehydroshikimate. Shikimate + NAD+ <=> 3-Dehydroshikimate + NADH + H+ (R06847, EC 1.1.1.282). Catalysed by quinate/shikimate dehydrogenase: CWC46_11050.
* Urea <=> Urea-1-carboxylate. ATP + Urea + HCO3- <=> ADP + Orthophosphate + Urea-1-carboxylate (R00774, EC 6.3.4.6). Catalysed by urea/guanidine carboxylase: uca (CWC46_01450).
* Urea-1-carboxylate <=> CO2. Urea-1-carboxylate + H2O <=> 2 CO2 + 2 Ammonia (R00005, EC 3.5.1.54). Catalysed by allophanate hydrolase: atzF (CWC46_07505).
* L-Arginine <=> L-Citrulline. L-Arginine + H2O <=> L-Citrulline + Ammonia (R00552, EC 3.5.3.6). Catalysed by arginine deiminase: arcA (CWC46_17005).
* L-Arginine <=> Agmatine. L-Arginine <=> Agmatine + CO2 (R00566, EC 4.1.1.19). Catalysed by arginine decarboxylase: CWC46_05665.
* Agmatine <=> N-Carbamoylputrescine. Agmatine + H2O <=> N-Carbamoylputrescine + Ammonia (R01416, EC 3.5.3.12). Catalysed by agmatine deiminase: aguA (CWC46_03495).
* Prephenate <=> 3-(4-Hydroxyphenyl)pyruvate. Prephenate + NAD+ <=> 3-(4-Hydroxyphenyl)pyruvate + CO2 + NADH + H+ (R01728, EC 1.3.1.12). Catalysed by chorismate mutase / prephenate dehydrogenase: tyrA.
* Isocitrate <=> Oxalosuccinate. Isocitrate + NADP+ <=> Oxalosuccinate + NADPH + H+ (R01899, EC 1.1.1.42). Catalysed by isocitrate dehydrogenase: CWC46_14705.
* Oxalosuccinate <=> 2-Oxoglutarate. Oxalosuccinate <=> 2-Oxoglutarate + CO2 (R00268, EC 1.1.1.42). Catalysed by isocitrate dehydrogenase: CWC46_14705.
* (S)-Malate <=> Fumarate. (S)-Malate <=> Fumarate + H2O (R01082, EC 4.2.1.2). Catalysed by fumarate hydratase, class I: CWC46_20925; fumarate hydratase, class II: fumC (CWC46_13640).
* D-Glucose 1-phosphate <=> alpha-D-Glucose 6-phosphate (R00959, EC 5.4.2.2). Catalysed by phosphoglucomutase: CWC46_18195.
* alpha-D-Glucose 6-phosphate <=> beta-D-Glucose 6-phosphate (R02739, EC 5.1.3.15, 5.3.1.9). Catalysed by glucose-6-phosphate 1-epimerase: CWC46_14050; glucose-6-phosphate isomerase: CWC46_05615.
* beta-D-Glucose 6-phosphate <=> D-Glucono-1,5-lactone 6-phosphate. beta-D-Glucose 6-phosphate + NADP+ <=> D-Glucono-1,5-lactone 6-phosphate + NADPH + H+ (R02736, EC 1.1.1.363, 1.1.1.49). Catalysed by glucose-6-phosphate 1-dehydrogenase: zwf (CWC46_15200).
* D-Glucono-1,5-lactone 6-phosphate <=> 6-Phospho-D-gluconate. D-Glucono-1,5-lactone 6-phosphate + H2O <=> 6-Phospho-D-gluconate (R02035, EC 3.1.1.31). Catalysed by 6-phosphogluconolactonase: CWC46_17900.
* 6-Phospho-D-gluconate <=> D-Ribulose 5-phosphate. 6-Phospho-D-gluconate + NADP+ <=> D-Ribulose 5-phosphate + CO2 + NADPH + H+ (R01528, EC 1.1.1.44). Catalysed by 6-phosphogluconate dehydrogenase: CWC46_17845.
* 6-Phospho-D-gluconate <=> D-Ribulose 5-phosphate. 6-Phospho-D-gluconate + NAD+ <=> D-Ribulose 5-phosphate + CO2 + NADH + H+ (R10221, EC 1.1.1.343). Catalysed by 6-phosphogluconate dehydrogenase: CWC46_17845.
* beta-D-Glucose 6-phosphate <=> D-Glucono-1,5-lactone 6-phosphate. beta-D-Glucose 6-phosphate + NAD+ <=> D-Glucono-1,5-lactone 6-phosphate + NADH + H+ (R10907, EC 1.1.1.363). Catalysed by glucose-6-phosphate 1-dehydrogenase: zwf.
* alpha-D-Glucose 6-phosphate <=> beta-D-Fructose 6-phosphate (R02740, EC 5.3.1.9). Catalysed by glucose-6-phosphate isomerase: CWC46_05615.
* alpha-D-Glucose 6-phosphate <=> D-Fructose 6-phosphate (R13199, EC 5.3.1.9). Catalysed by glucose-6-phosphate isomerase: CWC46_05615.
* D-Glucose 1-phosphate <=> D-Glucose 6-phosphate (R08639, EC 5.4.2.2). Catalysed by phosphoglucomutase: CWC46_18195.
* D-Glucose 6-phosphate <=> D-Glucose. ATP + D-Glucose <=> ADP + D-Glucose 6-phosphate (R00299, EC 2.7.1.2). Catalysed by glucokinase: CWC46_01620.
* D-Glucono-1,5-lactone <=> D-Gluconic acid. D-Glucono-1,5-lactone + H2O <=> D-Gluconic acid (R01519, EC 3.1.1.17). Catalysed by gluconolactonase: CWC46_05695.
* D-Gluconic acid <=> 6-Phospho-D-gluconate. ATP + D-Gluconic acid <=> ADP + 6-Phospho-D-gluconate (R01737, EC 2.7.1.12). Catalysed by gluconokinase: idnK (CWC46_04040), idnK (CWC46_04190).
* D-Glucose 6-phosphate <=> D-Fructose 6-phosphate (R00771, EC 5.3.1.9). Catalysed by glucose-6-phosphate isomerase: CWC46_05615.
* 1D-myo-Inositol 3-phosphate <=> myo-Inositol. 1D-myo-Inositol 3-phosphate + H2O <=> myo-Inositol + Orthophosphate (R01187, EC 3.1.3.25). Catalysed by myo-inositol-1(or 4)-monophosphatase: CWC46_09040, CWC46_09400, CWC46_13430.
* myo-Inositol <=> 2,4,6/3,5-Pentahydroxycyclohexanone. myo-Inositol + NAD+ <=> 2,4,6/3,5-Pentahydroxycyclohexanone + NADH + H+ (R01183, EC 1.1.1.18). Catalysed by myo-inositol 2-dehydrogenase / D-chiro-inositol 1-dehydrogenase: iolG (CWC46_21300).
* Starch <=> D-Glucose 1-phosphate. Starch + Orthophosphate <=> Amylose + D-Glucose 1-phosphate (R02111, EC 2.4.1.1). Catalysed by glycogen phosphorylase: CWC46_00695, CWC46_04305, CWC46_20560; 4-alpha-glucanotransferase: CWC46_00690, CWC46_20555.
* alpha,alpha-Trehalose <=> D-Glucose. alpha,alpha-Trehalose + H2O <=> 2 D-Glucose (R00010, EC 3.2.1.28). Catalysed by alpha,alpha-trehalase: treA (CWC46_15860).
* L-Homoserine <=> O-Succinyl-L-homoserine. Succinyl-CoA + L-Homoserine <=> CoA + O-Succinyl-L-homoserine (R01777, EC 2.3.1.46). Catalysed by homoserine O-succinyltransferase/O-acetyltransferase: CWC46_04935.
* O-Succinyl-L-homoserine <=> Succinate + L-Cystathionine. O-Succinyl-L-homoserine + L-Cysteine <=> L-Cystathionine + Succinate (R03260, EC 2.5.1.48). Catalysed by cystathionine gamma-synthase: CWC46_03585.
* Succinate <=> Succinyl-CoA. ATP + Succinate + CoA <=> ADP + Orthophosphate + Succinyl-CoA (R00405, EC 6.2.1.5). Catalysed by succinyl-CoA synthetase alpha subunit: CWC46_18080; succinyl-CoA synthetase beta subunit: CWC46_18085.
* Succinate <=> Fumarate. Quinone + Succinate <=> Hydroquinone + Fumarate (R02164, EC 1.3.5.1). Catalysed by succinate dehydrogenase flavoprotein subunit: CWC46_18105; succinate dehydrogenase iron-sulfur subunit: sdhB (CWC46_18100); succinate dehydrogenase cytochrome b subunit: CWC46_18115; succinate dehydrogenase membrane anchor subunit: sdhD (CWC46_18110); succinate dehydrogenase flavoprotein subunit: CWC46_05220; succinate dehydrogenase iron-sulfur subunit: CWC46_05215; succinate dehydrogenase subunit C: CWC46_05210; succinate dehydrogenase subunit D: CWC46_05205.
* L-Threonine <=> 2-Oxobutanoate. L-Threonine <=> 2-Oxobutanoate + Ammonia (R00996, EC 4.3.1.19). Catalysed by threonine dehydratase: ilvA.
* Penicillin <=> 6-Aminopenicillanate. Penicillin + H2O <=> Carboxylate + 6-Aminopenicillanate (R02170, EC 3.5.1.11). Catalysed by penicillin G amidase: CWC46_12175.
* Fe-coproporphyrin III <=> Coproporphyrin III. Fe-coproporphyrin III + 2 H+ <=> Coproporphyrin III + Fe2+ (R11329, EC 4.99.1.9). Catalysed by protoporphyrin/coproporphyrin ferrochelatase: CWC46_18790.
* Aminofructose 6-phosphate <=> Iminoerythrose 4-phosphate. Aminofructose 6-phosphate + D-Ribose 5-phosphate <=> Iminoerythrose 4-phosphate + Sedoheptulose 7-phosphate (R06590, EC 2.2.1.1). Catalysed by transketolase: tkt, CWC46_09310, CWC46_09315.
* AMP <=> ADP. ATP + AMP <=> 2 ADP (R00127, EC 2.7.4.3). Catalysed by adenylate kinase: CWC46_18795.
* IMP <=> 1-(5'-Phosphoribosyl)-5-formamido-4-imidazolecarboxamide. IMP + H2O <=> 1-(5'-Phosphoribosyl)-5-formamido-4-imidazolecarboxamide (R01127, EC 3.5.4.10). Catalysed by phosphoribosylaminoimidazolecarboxamide formyltransferase / IMP cyclohydrolase: purH (CWC46_02255).
* IMP <=> Xanthosine 5'-phosphate. IMP + NAD+ + H2O <=> Xanthosine 5'-phosphate + NADH + H+ (R01130, EC 1.1.1.205). Catalysed by IMP dehydrogenase: CWC46_09170.
* Xanthosine 5'-phosphate <=> Xanthine. Xanthosine 5'-phosphate + Diphosphate <=> Xanthine + 5-Phospho-alpha-D-ribose 1-diphosphate (R02142, EC 2.4.2.22, 2.4.2.8). Catalysed by hypoxanthine phosphoribosyltransferase: CWC46_08585; xanthine phosphoribosyltransferase: CWC46_07655.
* Xanthosine 5'-phosphate <=> Xanthosine. Xanthosine 5'-phosphate + H2O <=> Xanthosine + Orthophosphate (R02719, EC 3.1.3.5). Catalysed by 5'-nucleotidase: CWC46_00135.
* Xanthosine <=> Xanthine. Xanthosine + Orthophosphate <=> Xanthine + alpha-D-Ribose 1-phosphate (R02297, EC 2.4.2.1). Catalysed by purine-nucleoside phosphorylase: deoD (CWC46_21910); purine/pyrimidine-nucleoside phosphorylase: CWC46_19175.
* L-Asparagine <=> L-Aspartate. L-Asparagine + H2O <=> L-Aspartate + Ammonia (R00485, EC 3.5.1.1). Catalysed by L-asparaginase: CWC46_14025, CWC46_19225; L-asparaginase / beta-aspartyl-peptidase: CWC46_01695.
* Sulfate <=> Adenylyl sulfate. ATP + Sulfate <=> Diphosphate + Adenylyl sulfate (R00529, EC 2.7.7.4). Catalysed by sulfate adenylyltransferase subunit 1: CWC46_07325; sulfate adenylyltransferase subunit 2: CWC46_07320.
* L-Asparagine <=> L-Aspartate. ATP + L-Aspartate + L-Glutamine + H2O <=> AMP + Diphosphate + L-Asparagine + L-Glutamate (R00578, EC 6.3.5.4). Catalysed by asparagine synthase (glutamine-hydrolysing): asnB (CWC46_18255).
* N-Acetylornithine <=> L-Ornithine. N-Acetylornithine + H2O <=> Acetate + L-Ornithine (R00669, EC 3.5.1.16). Catalysed by acetylornithine deacetylase: CWC46_01980, CWC46_08100.
* Ethanol <=> Acetaldehyde. Ethanol + NAD+ <=> Acetaldehyde + NADH + H+ (R00754, EC 1.1.1.1). Catalysed by S-(hydroxymethyl)glutathione dehydrogenase / alcohol dehydrogenase: CWC46_16060; acetaldehyde dehydrogenase / alcohol dehydrogenase: CWC46_13950; alcohol dehydrogenase: CWC46_16865.
* 5-Phosphoribosylamine <=> 5-Phospho-alpha-D-ribose 1-diphosphate. 5-Phosphoribosylamine + Diphosphate + L-Glutamate <=> L-Glutamine + 5-Phospho-alpha-D-ribose 1-diphosphate + H2O (R01072, EC 2.4.2.14). Catalysed by amidophosphoribosyltransferase: CWC46_10330.
* L-Leucine <=> 4-Methyl-2-oxopentanoate. L-Leucine + 2-Oxoglutarate <=> 4-Methyl-2-oxopentanoate + L-Glutamate (R01090, EC 2.6.1.42). Catalysed by branched-chain amino acid aminotransferase: CWC46_03735, CWC46_06465.
* Butanoyl-CoA <=> Crotonoyl-CoA. Butanoyl-CoA + FAD <=> FADH2 + Crotonoyl-CoA (R01175, EC 1.3.8.7). Catalysed by acyl-CoA dehydrogenase: CWC46_16195.
* Phenyllactate <=> Phenylpyruvate. Phenyllactate + NAD+ <=> Phenylpyruvate + NADH + H+ (R01370, EC 1.1.1.237). Catalysed by hydroxycarboxylate dehydrogenase B: CWC46_11825.
* Phenyllactate <=> Phenylpyruvate. Phenyllactate + NADP+ <=> Phenylpyruvate + NADPH + H+ (R01371, EC 1.1.1.237). Catalysed by hydroxycarboxylate dehydrogenase B: CWC46_11825.
* alpha-D-Glucose <=> beta-D-Glucose (R01602, EC 5.1.3.3). Catalysed by aldose 1-epimerase: galM (CWC46_17955).
* beta-D-Glucose <=> beta-D-Glucose 6-phosphate. ATP + beta-D-Glucose <=> ADP + beta-D-Glucose 6-phosphate (R01600, EC 2.7.1.2). Catalysed by glucokinase: CWC46_01620.
* Apo-[acyl-carrier protein] <=> Acyl-carrier protein. CoA + Apo-[acyl-carrier protein] <=> Adenosine 3',5'-bisphosphate + Acyl-carrier protein (R01625, EC 2.7.8.7). Catalysed by holo-[acyl-carrier protein] synthase: acpS (CWC46_08895); enterobactin synthetase component D / holo-[acyl-carrier protein] synthase: CWC46_22550.
* alpha-D-Glucose <=> alpha-D-Glucose 6-phosphate. ATP + alpha-D-Glucose <=> ADP + alpha-D-Glucose 6-phosphate (R01786, EC 2.7.1.2). Catalysed by glucokinase: CWC46_01620.
* (S)-3-Hydroxybutanoyl-CoA <=> Acetoacetyl-CoA. (S)-3-Hydroxybutanoyl-CoA + NAD+ <=> Acetoacetyl-CoA + NADH + H+ (R01975, EC 1.1.1.35). Catalysed by 3-hydroxyacyl-CoA dehydrogenase / enoyl-CoA hydratase / 3-hydroxybutyryl-CoA epimerase: CWC46_10205; 3-hydroxyacyl-CoA dehydrogenase / enoyl-CoA hydratase / 3-hydroxybutyryl-CoA epimerase / enoyl-CoA isomerase: CWC46_00965.
* N-Acetylornithine <=> N-Acetyl-L-glutamate 5-semialdehyde. N-Acetylornithine + 2-Oxoglutarate <=> N-Acetyl-L-glutamate 5-semialdehyde + L-Glutamate (R02283, EC 2.6.1.11). Catalysed by acetylornithine/N-succinyldiaminopimelate aminotransferase: CWC46_04465.
* Prunasin <=> Mandelonitrile. Prunasin + H2O <=> Mandelonitrile + D-Glucose (R02558, EC 3.2.1.21). Catalysed by beta-glucosidase: CWC46_11235, CWC46_16590.
* (R,R)-Butane-2,3-diol <=> (R)-Acetoin. (R,R)-Butane-2,3-diol + NAD+ <=> (R)-Acetoin + NADH + H+ (R02946, EC 1.1.1.4). Catalysed by meso-butanediol dehydrogenase / (S,S)-butanediol dehydrogenase / diacetyl reductase: CWC46_08245, CWC46_13140, CWC46_17675.
* Prunasin <=> Amygdalin. Prunasin + D-Glucose <=> Amygdalin + H2O (R02985, EC 3.2.1.21). Catalysed by beta-glucosidase: CWC46_11235, CWC46_16590.
* (S)-3-Hydroxybutanoyl-CoA <=> Crotonoyl-CoA. (S)-3-Hydroxybutanoyl-CoA <=> Crotonoyl-CoA + H2O (R03026, EC 4.2.1.17). Catalysed by 3-hydroxyacyl-CoA dehydrogenase / enoyl-CoA hydratase / 3-hydroxybutyryl-CoA epimerase: CWC46_10205; 3-hydroxyacyl-CoA dehydrogenase / enoyl-CoA hydratase / 3-hydroxybutyryl-CoA epimerase / enoyl-CoA isomerase: CWC46_00965.
* (S)-2-Methylbutanoyl-CoA <=> 2-Methylbut-2-enoyl-CoA. (S)-2-Methylbutanoyl-CoA + Acceptor <=> 2-Methylbut-2-enoyl-CoA + Reduced acceptor (R03172, EC 1.3.8.7). Catalysed by acyl-CoA dehydrogenase: CWC46_16195.
* (R)-3-(4-Hydroxyphenyl)lactate <=> 3-(4-Hydroxyphenyl)pyruvate. (R)-3-(4-Hydroxyphenyl)lactate + NAD+ <=> 3-(4-Hydroxyphenyl)pyruvate + NADH + H+ (R03337, EC 1.1.1.237). Catalysed by hydroxycarboxylate dehydrogenase B: CWC46_11825.
* (R)-3-(4-Hydroxyphenyl)lactate <=> 3-(4-Hydroxyphenyl)pyruvate. (R)-3-(4-Hydroxyphenyl)lactate + NADP+ <=> 3-(4-Hydroxyphenyl)pyruvate + NADPH + H+ (R03339, EC 1.1.1.237). Catalysed by hydroxycarboxylate dehydrogenase B: CWC46_11825.
* (S,S)-Butane-2,3-diol <=> (S)-Acetoin. (S,S)-Butane-2,3-diol + NAD+ <=> (S)-Acetoin + NADH + H+ (R03707, EC 1.1.1.76). Catalysed by meso-butanediol dehydrogenase / (S,S)-butanediol dehydrogenase / diacetyl reductase: CWC46_08245, CWC46_13140, CWC46_17675; meso-butanediol dehydrogenase / (S,S)-butanediol dehydrogenase / diacetyl reductase: CWC46_21245.
* 5-Phosphoribosylamine <=> 5'-Phosphoribosylglycinamide. ATP + 5-Phosphoribosylamine + Glycine <=> ADP + Orthophosphate + 5'-Phosphoribosylglycinamide (R04144, EC 6.3.4.13). Catalysed by phosphoribosylamine---glycine ligase: CWC46_02260.
* 5'-Phosphoribosylglycinamide <=> 5'-Phosphoribosyl-N-formylglycinamide. 10-Formyltetrahydrofolate + 5'-Phosphoribosylglycinamide <=> Tetrahydrofolate + 5'-Phosphoribosyl-N-formylglycinamide (R04325, EC 2.1.2.2). Catalysed by phosphoribosylglycinamide formyltransferase 1: CWC46_18580.
* 5'-Phosphoribosyl-N-formylglycinamide <=> 2-(Formamido)-N1-(5'-phosphoribosyl)acetamidine. ATP + 5'-Phosphoribosyl-N-formylglycinamide + L-Glutamine + H2O <=> ADP + Orthophosphate + 2-(Formamido)-N1-(5'-phosphoribosyl)acetamidine + L-Glutamate (R04463, EC 6.3.5.3). Catalysed by phosphoribosylformylglycinamidine synthase: CWC46_08965.
* 2-(Formamido)-N1-(5'-phosphoribosyl)acetamidine <=> Aminoimidazole ribotide. ATP + 2-(Formamido)-N1-(5'-phosphoribosyl)acetamidine <=> ADP + Orthophosphate + Aminoimidazole ribotide (R04208, EC 6.3.3.1). Catalysed by phosphoribosylformylglycinamidine cyclo-ligase: CWC46_18575.
* Aminoimidazole ribotide <=> 5-Carboxyamino-1-(5-phospho-D-ribosyl)imidazole. ATP + Aminoimidazole ribotide + HCO3- <=> ADP + Orthophosphate + 5-Carboxyamino-1-(5-phospho-D-ribosyl)imidazole (R07404, EC 6.3.4.18). Catalysed by 5-(carboxyamino)imidazole ribonucleotide synthase: CWC46_09620.
* 5-Carboxyamino-1-(5-phospho-D-ribosyl)imidazole <=> 1-(5-Phospho-D-ribosyl)-5-amino-4-imidazolecarboxylate (R07405, EC 5.4.99.18). Catalysed by 5-(carboxyamino)imidazole ribonucleotide mutase: purE (CWC46_09625).
* 1-(5-Phospho-D-ribosyl)-5-amino-4-imidazolecarboxylate <=> 1-(5'-Phosphoribosyl)-5-amino-4-(N-succinocarboxamide)-imidazole. ATP + 1-(5-Phospho-D-ribosyl)-5-amino-4-imidazolecarboxylate + L-Aspartate <=> ADP + Orthophosphate + 1-(5'-Phosphoribosyl)-5-amino-4-(N-succinocarboxamide)-imidazole (R04591, EC 6.3.2.6). Catalysed by phosphoribosylaminoimidazole-succinocarboxamide synthase: CWC46_18525.
* 1-(5'-Phosphoribosyl)-5-amino-4-(N-succinocarboxamide)-imidazole <=> 1-(5'-Phosphoribosyl)-5-amino-4-imidazolecarboxamide. 1-(5'-Phosphoribosyl)-5-amino-4-(N-succinocarboxamide)-imidazole <=> Fumarate + 1-(5'-Phosphoribosyl)-5-amino-4-imidazolecarboxamide (R04559, EC 4.3.2.2). Catalysed by adenylosuccinate lyase: CWC46_14735.
* 1-(5'-Phosphoribosyl)-5-amino-4-imidazolecarboxamide <=> 1-(5'-Phosphoribosyl)-5-formamido-4-imidazolecarboxamide. 10-Formyltetrahydrofolate + 1-(5'-Phosphoribosyl)-5-amino-4-imidazolecarboxamide <=> Tetrahydrofolate + 1-(5'-Phosphoribosyl)-5-formamido-4-imidazolecarboxamide (R04560, EC 2.1.2.3). Catalysed by phosphoribosylaminoimidazolecarboxamide formyltransferase / IMP cyclohydrolase: purH.
* 5'-Phosphoribosylglycinamide <=> 5'-Phosphoribosyl-N-formylglycinamide. Formate + ATP + 5'-Phosphoribosylglycinamide <=> ADP + Orthophosphate + 5'-Phosphoribosyl-N-formylglycinamide (R06974, EC 6.3.1.21). Catalysed by phosphoribosylglycinamide formyltransferase 2: CWC46_15190.
* (2S,3S)-3-Hydroxy-2-methylbutanoyl-CoA <=> 2-Methylacetoacetyl-CoA. (2S,3S)-3-Hydroxy-2-methylbutanoyl-CoA + NAD+ <=> 2-Methylacetoacetyl-CoA + NADH + H+ (R04203, EC 1.1.1.35). Catalysed by 3-hydroxyacyl-CoA dehydrogenase / enoyl-CoA hydratase / 3-hydroxybutyryl-CoA epimerase: CWC46_10205; 3-hydroxyacyl-CoA dehydrogenase / enoyl-CoA hydratase / 3-hydroxybutyryl-CoA epimerase / enoyl-CoA isomerase: CWC46_00965.
* (2S,3S)-3-Hydroxy-2-methylbutanoyl-CoA <=> 2-Methylbut-2-enoyl-CoA. (2S,3S)-3-Hydroxy-2-methylbutanoyl-CoA <=> 2-Methylbut-2-enoyl-CoA + H2O (R04204, EC 4.2.1.17). Catalysed by 3-hydroxyacyl-CoA dehydrogenase / enoyl-CoA hydratase / 3-hydroxybutyryl-CoA epimerase: CWC46_10205; 3-hydroxyacyl-CoA dehydrogenase / enoyl-CoA hydratase / 3-hydroxybutyryl-CoA epimerase / enoyl-CoA isomerase: CWC46_00965.
* 2-Octaprenyl-6-methoxy-1,4-benzoquinone <=> 2-Octaprenyl-3-methyl-6-methoxy-1,4-benzoquinone. 2-Octaprenyl-6-methoxy-1,4-benzoquinone + S-Adenosyl-L-methionine <=> 2-Octaprenyl-3-methyl-6-methoxy-1,4-benzoquinone + S-Adenosyl-L-homocysteine (R04990). Catalysed by demethylmenaquinone methyltransferase / 2-methoxy-6-polyprenyl-1,4-benzoquinol methylase: CWC46_01025.
* 2-Octaprenyl-3-methyl-5-hydroxy-6-methoxy-1,4-benzoquinone <=> Ubiquinone-8. 2-Octaprenyl-3-methyl-5-hydroxy-6-methoxy-1,4-benzoquinone + S-Adenosyl-L-methionine <=> Ubiquinone-8 + S-Adenosyl-L-homocysteine (R05614, EC 2.1.1.64). Catalysed by 2-polyprenyl-6-hydroxyphenyl methylase / 3-demethylubiquinone-9 3-methyltransferase: CWC46_18715.
* meso-2,3-Butanediol <=> (R)-Acetoin. meso-2,3-Butanediol + NAD+ <=> (R)-Acetoin + NADH + H+ (R10505, EC 1.1.1.-). Catalysed by meso-butanediol dehydrogenase / (S,S)-butanediol dehydrogenase / diacetyl reductase: CWC46_08245, CWC46_13140, CWC46_17675; meso-butanediol dehydrogenase / (S,S)-butanediol dehydrogenase / diacetyl reductase: CWC46_21245.
* Tabtoxinine-beta-lactam <=> N1-Acetyl-tabtoxinine-beta-lactam. Acetyl-CoA + Tabtoxinine-beta-lactam <=> CoA + N1-Acetyl-tabtoxinine-beta-lactam (R10893, EC 2.3.1.-). Catalysed by acetyltransferase: CWC46_02410.
* Links Sinigrin and Sinigrin-6-phosphate. Sinigrin + Protein N(pi)-phospho-L-histidine <=> Sinigrin-6-phosphate + Protein histidine (R13791, EC 2.7.1.-). Catalysed by beta-glucoside PTS system EIICBA component: CWC46_05175, CWC46_10890, CWC46_12135.
* UDP-glucose <=> D-Glucose 1-phosphate. UTP + D-Glucose 1-phosphate <=> Diphosphate + UDP-glucose (R00289, EC 2.7.7.9). Catalysed by UTP--glucose-1-phosphate uridylyltransferase: galU (CWC46_13960), CWC46_17850.
* D-Fructose <=> D-Fructose 6-phosphate. ATP + D-Fructose <=> ADP + D-Fructose 6-phosphate (R00760, EC 2.7.1.4). Catalysed by fructokinase: CWC46_05040, CWC46_06360.
* Sucrose <=> D-Fructose. Sucrose + H2O <=> D-Fructose + D-Glucose (R00801, EC 3.2.1.20, 3.2.1.26). Catalysed by alpha-glucosidase: CWC46_11875; beta-fructofuranosidase: CWC46_05025.
* UDP-glucose <=> alpha,alpha'-Trehalose 6-phosphate. UDP-glucose + alpha-D-Glucose 6-phosphate <=> UDP + alpha,alpha'-Trehalose 6-phosphate (R02737, EC 2.4.1.15). Catalysed by trehalose 6-phosphate synthase: CWC46_03985.
* alpha,alpha'-Trehalose 6-phosphate <=> alpha,alpha-Trehalose. alpha,alpha'-Trehalose 6-phosphate + H2O <=> alpha,alpha-Trehalose + Orthophosphate (R02778, EC 3.1.3.12). Catalysed by trehalose 6-phosphate phosphatase: CWC46_03990.
* Enzyme N6-(dihydrolipoyl)lysine + NAD+ <=> Enzyme N6-(lipoyl)lysine + NADH + H+ (R07618, EC 1.8.1.4). Catalysed by dihydrolipoyl dehydrogenase: lpdA.
* Sinigrin-6-phosphate + H2O <=> Allyl isothiocyanate + Sulfate + D-Glucose 6-phosphate (R13792, EC 3.2.1.86). Catalysed by 6-phospho-beta-glucosidase: CWC46_02990, CWC46_05180, CWC46_06885, CWC46_10895, CWC46_12140.

[Other genes on the map]
* CWC46_00715: thiosulfate sulfurtransferase GlpE [K02439; EC 2.8.1.1]
* CWC46_11765: phosphate acetyltransferase PlsX [K03621; EC 2.3.1.274]
* aguB (CWC46_03490): N-carbamoylputrescine amidase [K12251; EC 3.5.1.53]
* CWC46_21995: SCP2 domain-containing protein [K24843]

The pathway described above: Biosynthesis of secondary metabolites - Prodigiosinella confusarubida ATCC 39006
KEGG pathway serq01110

[Modules complete in this genome]
* Valine/isoleucine biosynthesis, pyruvate => valine / 2-oxobutanoate => isoleucine (M00019)
* Cysteine biosynthesis, serine => cysteine (M00021)
* Shikimate pathway, phosphoenolpyruvate + erythrose-4P => chorismate (M00022)
* Tryptophan biosynthesis, chorismate => tryptophan (M00023)
* Phenylalanine biosynthesis, chorismate => phenylpyruvate => phenylalanine (M00024)
* Riboflavin biosynthesis, plants and bacteria, GTP => riboflavin/FMN/FAD (M00125)
* C10-C20 isoprenoid biosynthesis, bacteria (M00364)
* Histidine biosynthesis, PRPP => histidine (M00026)
* Glyoxylate cycle (M00012)
* Menaquinone biosynthesis, chorismate (+ polyprenyl-PP) => menaquinol (M00116)
* Ubiquinone biosynthesis, prokaryotes, chorismate (+ polyprenyl-PP) => ubiquinol (M00117)
* Pantothenate biosynthesis, valine/L-aspartate => pantothenate (M00119)
* Threonine biosynthesis, aspartate => homoserine => threonine (M00018)
* Heme biosynthesis, plants and bacteria, glutamate => heme (M00121)
* C5 isoprenoid biosynthesis, non-mevalonate pathway (M00096)
* Carbapenem-3-carboxylate biosynthesis, pyrroline-5-carboxylate + malonyl-CoA => carbapenem-3-carboxylate (M00675)
* Leucine biosynthesis, 2-oxoisovalerate => 2-oxoisocaproate (M00432)
* Siroheme biosynthesis, glutamyl-tRNA => siroheme (M00846)
* dTDP-L-Rha biosynthesis, Glc-1P => dTDP-L-Rha (M00793)
* Prodigiosin biosynthesis, L-proline => prodigiosin (M00837)
* Ubiquinone biosynthesis, O2-independent, prokaryotes, chorismate (+ polyprenyl-PP) => ubiquinol (M00989)

[Related pathways]
* Glycolysis / Gluconeogenesis; Citrate cycle (TCA cycle); Pentose phosphate pathway; Ascorbate and aldarate metabolism; Mycolic acid biosynthesis; Ubiquinone and other terpenoid-quinone biosynthesis; Arginine biosynthesis; Purine metabolism; Alanine, aspartate and glutamate metabolism; Glycine, serine and threonine metabolism; Monobactam biosynthesis; Cysteine and methionine metabolism; Valine, leucine and isoleucine degradation; Valine, leucine and isoleucine biosynthesis; Lysine biosynthesis; Carbapenem biosynthesis; Prodigiosin biosynthesis; Histidine metabolism; Tryptophan metabolism; Phenylalanine, tyrosine and tryptophan biosynthesis; Novobiocin biosynthesis; Phosphonate and phosphinate metabolism; Cyanoamino acid metabolism; Starch and sucrose metabolism; Streptomycin biosynthesis; Polyketide sugar unit biosynthesis; Acarbose and validamycin biosynthesis; Glycerophospholipid metabolism; alpha-Linolenic acid metabolism; Glyoxylate and dicarboxylate metabolism; Butanoate metabolism; Riboflavin metabolism; Pantothenate and CoA biosynthesis; Porphyrin metabolism; Terpenoid backbone biosynthesis; Biosynthesis of various antibiotics; Biosynthesis of various plant secondary metabolites; Biosynthesis of siderophore group nonribosomal peptides
